AGORA2 Cutibacterium acnes HL043PA2: Miscellaneous
Organism: Cutibacterium acnes HL043PA2
13 reactions and 20 genes.

1. Amide hydrolase
   Amide + Water <-> R total + Ammonium  (cytosol)
   Genes: WP_002517003.1

2. cyclic 2,3-diphosphoglycerate synthase
   2,3-bisphosphonato-D-glycerate(5-) + ATP + proton <-> ADP + Cyclic 2,3-bisphospho-D-glycerate + hydrogenphosphate  (cytosol)
   Genes: WP_002518734.1 or HMPREF9571_RS10105

3. D-Glyceraldehyde 3-phosphate phosphatase
   L-arginine + Glyceraldehyde 3-phosphate <-> proton + L-N2-(2-Carboxyethyl)arginine + hydrogenphosphate  (cytosol)
   Genes: HMPREF9571_RS05395 or WP_002516796.1

4. Carboxylic Acid Dissociation, EC 4.2.1.1
   Carbon dioxide + Water <-> proton + Bicarbonate  (cytosol)
   Genes: WP_002519738.1 or WP_002520361.1
   MetaNetX MNXR2856

5. Peptidylproline Cis-Trans-Isomerase, EC 5.2.1.8
   Peptidylproline-(Omega=0) <-> Peptidylproline-(Omega=180)  (cytosol)
   Genes: WP_002524421.1
   Rhea 16240; KEGG R04273

6. alcohol:NAD+ oxidoreductase
   2-Hydroxymethylnaphthalene + Nicotinamide adenine dinucleotide <-> 2-Naphthaldehyde + proton + Nicotinamide adenine dinucleotide - reduced  (cytosol)
   Genes: HMPREF9571_RS09225 or WP_002520445.1 or HMPREF9571_RS06180 or HMPREF9571_RS04645 or WP_002520084.1 or HMPREF9571_RS07710

7. alcohol:NAD+ oxidoreductase
   1-Hydroxymethylnaphthalene + Nicotinamide adenine dinucleotide <-> 1-Naphthaldehyde + proton + Nicotinamide adenine dinucleotide - reduced  (cytosol)
   Genes: HMPREF9571_RS04645 or WP_002520084.1 or HMPREF9571_RS07710 or HMPREF9571_RS09225 or WP_002520445.1 or HMPREF9571_RS06180

8. NAD+:peptide-diphthamide N-(ADP-D-ribosyl)transferase
   Nicotinamide adenine dinucleotide + Peptide diphthamide <-> proton + Nicotinamide + Peptide N-(ADP-D-ribosyl)diphthamide  (cytosol)
   Genes: HMPREF9571_RS00785 or WP_002516498.1

9. primary_alcohol:NAD+ oxidoreductase
   Primary alcohol + Nicotinamide adenine dinucleotide <-> Aldehyde + proton + Nicotinamide adenine dinucleotide - reduced  (cytosol)
   Genes: HMPREF9571_RS07710 or WP_002520084.1 or HMPREF9571_RS04645 or HMPREF9571_RS06180 or WP_002520445.1 or HMPREF9571_RS09225

10. [Acetyl-CoA carboxylase] phosphate phosphohydrolase
   [Acetyl-CoA carboxylase] phosphate + Water <-> [Acetyl-CoA carboxylase] + proton + hydrogenphosphate  (cytosol)
   Genes: WP_002514537.1

11. Peroxidase (Multiple Substrates), EC 1.11.1.21, 1.11.1.6, 1.11.1.7
   Hydrogen peroxide + methanol -> formaldehyde + 2 Water  (cytosol)
   Genes: HMPREF9571_RS06545 or WP_002519857.1
   Rhea 30694; KEGG R00602; MetaNetX MNXR103159

12. Secondary_alcohol:NAD+ oxidoreductase
   Secondary alcohol + Nicotinamide adenine dinucleotide <-> proton + Ketone + Nicotinamide adenine dinucleotide - reduced  (cytosol)
   Genes: WP_002520084.1 or HMPREF9571_RS04645 or HMPREF9571_RS07710 or HMPREF9571_RS09225 or HMPREF9571_RS06180 or WP_002520445.1

13. S-Adenosyl-L-methionine:tRNA-uridine 3-(3-amino-3-carboxypropyl)transferase
   tRNA-Uridine + S-Adenosyl-L-methionine <-> 5-Methylthioadenosine + 5 proton + tRNA 3-(3-amino-3-carboxypropyl)-uridine  (cytosol)
   Genes: HMPREF9571_RS03060